A KEGG organism pathway
Organism: Bradyrhizobium sp. I71 (Prokaryotes > Bacteria > Alphaproteobacteria > Bradyrhizobium)
Projected from a reference pathway through KEGG orthologs, so not all of it need apply to this organism.
Only part of this genome's gene assignments is listed here.

Reactions
Urea => CO2. Urea + H2O <=> CO2 + 2 Ammonia (R00131, EC 3.5.1.5). Catalysed by urease subunit alpha: ureC (FJV43_12335), ureC (FJV43_31120); urease subunit gamma/beta: ureB (FJV43_31115).
Urea-1-carboxylate => CO2. Urea-1-carboxylate + H2O <=> 2 CO2 + 2 Ammonia (R00005, EC 3.5.1.54). Catalysed by allophanate hydrolase: atzF (FJV43_14830).
Urea => HCO3-. Urea + 2 H2O <=> HCO3- + 2 Ammonia (R13420, EC 3.5.1.5). Catalysed by urease subunit alpha: ureC; urease subunit gamma/beta: ureB.

This pathway is Atrazine degradation - Bradyrhizobium sp. I71.
KEGG pathway brai00791
Class: Metabolism > Xenobiotics biodegradation and metabolism
